One subsystem of Model Exported from COBRA Toolbox (egreen18/LrGG_GEM), a genome-scale metabolic model of an organism or community that the file does not name: 5 reactions and 6 genes.
The model file names no subsystems; reactions are grouped by the subsystem or pathway that their identifiers have in BiGG, VMH, KEGG or MetaCyc, so a group may be only a fragment of its pathway.

1. Malic enzyme (NAD), EC 1.1.1.39
   NAD+ + L-Malate => NADH + Pyruvate + CO2  (cytosol)
   Genes: COBRAProtein436 [lcl_NC_013198_1_prot_2800] or COBRAProtein437 [lcl_NC_013198_1_prot_WP_005684057_1_708]

2. Malic enzyme (NADP), EC 1.1.1.40
   NADP+ + L-Malate => NADPH + Pyruvate + CO2  (cytosol)
   Genes: COBRAProtein436 [lcl_NC_013198_1_prot_2800]

3. Inorganic diphosphatase, EC 3.6.1.1
   H2O + Diphosphate => 2 Phosphate + H+  (cytosol)
   Genes: COBRAProtein550 [lcl_NC_013198_1_prot_WP_005685512_1_744] or COBRAProtein551 [lcl_NC_013198_1_prot_WP_005689334_1_1384] or COBRAProtein552 [lcl_NC_013198_1_prot_WP_005690971_1_2526]

4. Inorganic triphosphatase, EC 3.6.1.25
   H2O + Inorganic triphosphate => Phosphate + H+ + Diphosphate  (cytosol)
   Genes: COBRAProtein552 [lcl_NC_013198_1_prot_WP_005690971_1_2526]

5. Phosphoenolpyruvate carboxykinase, EC 4.1.1.49
   ATP + Oxaloacetate => ADP + CO2 + Phosphoenolpyruvate  (cytosol)
   Genes: COBRAProtein554 [lcl_NC_013198_1_prot_WP_005687703_1_1837]

Subsystem: Anaplerotic Reactions